Folate metabolism in Homo sapiens
Subsystem of Neurona_GABA_Angarita2024 (gibbslab/GSMs), a genome-scale metabolic model of Homo sapiens. It holds 4 reactions and 5 genes.

1. 5-Methyltetrahydrofolate:NAD+ Oxidoreductase / Ec:1.5.1.20
   NAD+ + 5-Methyltetrahydrofolate ⇌ 2 H+ + NADH + 5,10-Methylenetetrahydrofolate  (cytosol)
   Genes: MTHFR
   Evidence: PMID 1119805, 2383427

2. Methylenetetrahydrofolate Dehydrogenase (NADP), EC 1.5.1.5
   NADP+ + 5,10-Methylenetetrahydrofolate ⇌ NADPH + 5,10-Methenyltetrahydrofolate  (cytosol)
   Genes: MTHFD1 or MTHFR
   Evidence: PMID 2786332

3. Methenyltetrahydrofolate Cyclohydrolase, EC 3.5.4.9
   H2O + 5,10-Methenyltetrahydrofolate ⇌ 10-Formyltetrahydrofolate + H+  (cytosol)
   Genes: MTHFD1 or MTHFD2P1 or MTHFD2L
   Evidence: PMID 2786332

4. Methylenetetrahydrofolate Dehydrogenase (NAD), EC 1.5.1.5
   NAD+ + 5,10-Methylenetetrahydrofolate ⇌ NADH + 5,10-Methenyltetrahydrofolate  (cytosol)
   Genes: MTHFD2P1 or MTHFD2L or MTHFD2
   Evidence: PMID 2786332